TBhypo9906 (celawson87/reverseEcology): Tryptophan metabolism
Organism: an organism or community that the file does not name
3 reactions and 3 genes.
The model file names no subsystems; reactions are grouped by the subsystem or pathway that their identifiers have in BiGG, VMH, KEGG or MetaCyc, so a group may be only a fragment of its pathway.

- L-Tryptophan + H+ -> CO2 + Tryptamine in the cytosol. L-Tryptophan decarboxy-lyase (EC 4.1.1.105, 4.1.1.28), encoded by TBhypo9906_CDS_1405.
- H2O + 3-Hydroxy-L-kynurenine -> L-Alanine + H+ + 3-Hydroxyanthranilate in the cytosol. 3-Hydroxy-L-kynurenine hydrolase (EC 3.7.1.3), encoded by TBhypo9906_CDS_951.
- O2 + L-Tryptophan -> N-Formylkynurenine in the cytosol. L-tryptophan:oxygen 2,3-oxidoreductase (decyclizing) (EC 1.13.11.11, 1.13.11.52), encoded by TBhypo9906_CDS_950.